KBase model GCF_000093025.1: Alanine, aspartate and glutamate metabolism
Organism: Methylotenera versatilis 301
10 reactions and 16 genes.
The model file names no subsystems; reactions are grouped by the subsystem or pathway that their identifiers have in BiGG, VMH, KEGG or MetaCyc, so a group may be only a fragment of its pathway.

- H2O + O2 + L-Aspartate → NH3 + H2O2 + Oxaloacetate in the cytosol. L-Aspartic acid:oxygen oxidoreductase (deaminating) (EC 1.4.3.16, 1.4.3.2), encoded by M301_RS09920.
- 2-Oxoglutarate + L-Aspartate ⇌ L-Glutamate + Oxaloacetate in the cytosol. L-Aspartate:2-oxoglutarate aminotransferase (EC 2.6.1.1), encoded by M301_RS05625 and M301_RS11155 and M301_RS05440 and M301_RS07330.
- L-Glutamine + D-fructose-6-phosphate ⇌ L-Glutamate + D-Glucosamine phosphate in the cytosol. L-glutamine:D-fructose-6-phosphate isomerase (deaminating) (EC 2.6.1.16), encoded by M301_RS14005.
- 2-Oxoglutarate + GABA ⇌ L-Glutamate + 4-Oxobutanoate in the cytosol. 4-Aminobutanoate:2-oxoglutarate aminotransferase (EC 2.6.1.19), encoded by M301_RS05490.
- ATP + NH3 + L-Glutamate → ADP + Phosphate + L-Glutamine + H+ in the cytosol. L-Glutamate:ammonia ligase (ADP-forming) (EC 6.3.1.2), encoded by M301_RS11200 and M301_RS07220 and M301_RS12845.
- H2O + L-Glutamine → NH3 + L-Glutamate in the cytosol. L-Glutamine amidohydrolase (EC 3.5.1.2, 3.5.1.38, 6.3.5.4), encoded by M301_RS04140.
- NADP + 2 L-Glutamate ⇌ NADPH + 2-Oxoglutarate + L-Glutamine + H+ in the cytosol. L-Glutamate:NADP+ oxidoreductase (transaminating) (EC 1.4.1.13), encoded by M301_RS13925 and M301_RS07205 and M301_RS13930.
- H2O + ATP + L-Aspartate + L-Glutamine → PPi + AMP + L-Glutamate + 2 H+ + L-Asparagine in the cytosol. L-aspartate:L-glutamine amido-ligase (AMP-forming) (EC 6.3.5.4), no gene assigned.
- ATP + L-Aspartate + Citrulline ⇌ PPi + AMP + 2 H+ + L-Argininosuccinate in the cytosol. L-Citrulline:L-aspartate ligase (AMP-forming) (EC 6.3.4.5), encoded by M301_RS04625.
- L-Argininosuccinate ⇌ L-Arginine + Fumarate in the cytosol. 2-(Nomega-L-arginino)succinate arginine-lyase (fumarate-forming) (EC 4.3.2.1), encoded by M301_RS00370.

Genes: M301_RS09920, M301_RS00370, M301_RS14005, M301_RS05490, M301_RS11200, M301_RS07220, M301_RS12845, M301_RS04140, M301_RS05625, M301_RS11155, M301_RS05440, M301_RS07330, M301_RS04625, M301_RS13925, M301_RS07205, M301_RS13930